Lysine degradation in Nostoc sp. PCC 7120 = FACHB-418
Subsystem of Nostoc_sp__PCC_7120_net_KBase_model (jackmeersman/ComputationalBiologyResearch), a genome-scale metabolic model of Nostoc sp. PCC 7120 = FACHB-418. It holds 4 reactions and 3 genes.
The model file names no subsystems; reactions are grouped by the subsystem or pathway that their identifiers have in BiGG, VMH, KEGG or MetaCyc, so a group may be only a fragment of its pathway.

reaction | equation | compartment | EC | gene rule | PMID
rxn02916_c0: 6-Amino-2-oxohexanoate cyclation | 2-Oxo-6-aminocaproate => H2O + H+ + delta1-Piperideine-2-carboxylate | cytosol_0 | - | unknown gene | -
rxn00868_c0: Butanoyl-CoA:(acceptor) 2,3-oxidoreductase | NADH + H+ + Crotonyl-CoA => NAD + Butyryl-CoA | cytosol_0 | 1.3.1.44, 1.3.8.1 | kb|g.74.peg.4852 | -
rxn00314_c0: N2 D 1 carboxylethyl L lysine NADP oxidoreductase L lysine forming | H2O + NADP + Lysopine <=> NADPH + Pyruvate + L-Lysine + H+ | cytosol_0 | 1.5.1.16 | kb|g.74.peg.6021 | -
rxn00322_c0: L lysine carboxy lyase cadaverine forming | L-Lysine + H+ => CO2 + Cadaverine | cytosol_0 | 4.1.1.18 | kb|g.74.peg.5124 | -

Genes: kb|g.74.peg.5124, kb|g.74.peg.4852, kb|g.74.peg.6021